A KEGG organism pathway
Organism: Pseudomonas aeruginosa PAO1-VE13 (Prokaryotes > Bacteria > other Gammaproteobacteria > Pseudomonas)
Projected from a reference pathway through KEGG orthologs, so not all of it need apply to this organism.

[Genes]
- N297_747: zonular occludens toxin family protein [K10954]

Name of this pathway: Vibrio cholerae infection - Pseudomonas aeruginosa PAO1-VE13
KEGG pathway paev05110
Class: Human Diseases > Infectious disease: bacterial
